Metabolic pathways - Halobacterium hubeiense (part 3 of 5)
KEGG pathway hhb01100
Organism: Halobacterium hubeiense (Prokaryotes > Archaea > Methanobacteriota > Halobacterium)
Projected from a reference pathway through KEGG orthologs, so not all of it need apply to this organism.

Cobalamin biosynthesis, cobyrinate a,c-diamide => cobalamin (module M00122, partly present)
1) Cob(II)yrinate a,c diamide <=> Adenosyl cobyrinate a,c diamide. 2 ATP + 2 Cob(II)yrinate a,c diamide + [Reduced NADPH---hemoprotein reductase] <=> 2 Triphosphate + 2 Adenosyl cobyrinate a,c diamide + [Oxidized NADPH---hemoprotein reductase] (R12184, EC 2.5.1.17). Catalysed by cob(I)alamin adenosyltransferase: pduO (Hhub_2888); cob(I)alamin adenosyltransferase: cobA (Hhub_2911).
2) Adenosyl cobyrinate a,c diamide <=> Adenosyl cobyrinate hexaamide. Adenosyl cobyrinate a,c diamide + 4 L-Glutamine + 4 ATP + 4 H2O <=> Adenosyl cobyrinate hexaamide + 4 L-Glutamate + 4 Orthophosphate + 4 ADP (R05225, EC 6.3.5.10). Catalysed by adenosylcobyric acid synthase: cbiP (Hhub_2912).
3) Adenosyl cobyrinate hexaamide <=> Adenosyl cobinamide. ATP + Adenosyl cobyrinate hexaamide + (R)-1-Aminopropan-2-ol <=> ADP + Orthophosphate + Adenosyl cobinamide (R07302, EC 6.3.1.10). Catalysed by adenosylcobinamide-phosphate synthase: cbiB (Hhub_2914).
4) Adenosyl cobinamide <=> Adenosyl cobinamide phosphate. Reaction R05221 or R06558. No gene is listed for this step.
  Alternative to steps 3-4: Adenosyl cobyrinate hexaamide <=> Adenosyl cobinamide phosphate. Adenosyl cobyrinate hexaamide + D-1-Aminopropan-2-ol O-phosphate + ATP <=> Adenosyl cobinamide phosphate + ADP + Orthophosphate (R06529, EC 6.3.1.10). Catalysed by adenosylcobinamide-phosphate synthase: cbiB.
5) Adenosyl cobinamide phosphate <=> Adenosine-GDP-cobinamide. Adenosyl cobinamide phosphate + GTP <=> Adenosine-GDP-cobinamide + Diphosphate (R05222, EC 2.7.7.62). Catalysed by adenosylcobinamide-phosphate guanylyltransferase: cobY (Hhub_2916).
6) New starting compound: Dimethylbenzimidazole <=> N1-(5-Phospho-alpha-D-ribosyl)-5,6-dimethylbenzimidazole. Reaction R04148. No gene is listed for this step.
7) N1-(5-Phospho-alpha-D-ribosyl)-5,6-dimethylbenzimidazole <=> alpha-Ribazole. Reaction R04594. No gene is listed for this step.
8) Adenosine-GDP-cobinamide + alpha-Ribazole <=> Cobamide coenzyme. Cobamide coenzyme + GMP <=> Adenosine-GDP-cobinamide + alpha-Ribazole (R05223, EC 2.7.8.26). Catalysed by adenosylcobinamide-GDP ribazoletransferase: cobS (Hhub_2915).

Pyrimidine deoxyribonucleotide biosynthesis, UDP => dTTP (module M00938, partly present)
1) UDP <=> dUDP. Reaction R02018 (nrdJ), as in step 7 of module M00053.
2) dUDP <=> dUTP. Reaction R02331 (ndk), as in step 8 of module M00053.
3) dUTP <=> dUMP. dUTP + H2O <=> dUMP + Diphosphate (R02100, EC 3.6.1.23). Catalysed by dUTP diphosphatase: dut (Hhub_1092).
4) dUMP <=> dTMP. 5,10-Methylenetetrahydrofolate + dUMP + NADPH + H+ <=> Tetrahydrofolate + dTMP + NADP+ (R06613, EC 2.1.1.148). Catalysed by thymidylate synthase (FAD): thyX (Hhub_2372).
5) dTMP <=> dTDP. ATP + dTMP <=> ADP + dTDP (R02094, EC 2.7.4.9). Catalysed by dTMP kinase: tmk (Hhub_3257).
6) dTDP <=> dTTP. ATP + dTDP <=> ADP + dTTP (R02093, EC 2.7.4.6). Catalysed by nucleoside-diphosphate kinase: ndk.

Methylcitrate cycle (module M00982, partly present)
1) Oxaloacetate + Propanoyl-CoA <=> 2-Methylcitrate. 2-Methylcitrate + CoA <=> Propanoyl-CoA + Oxaloacetate + H2O (R00931, EC 2.3.3.5). Catalysed by 2-methylcitrate synthase: citZ.
2) 2-Methylcitrate <=> 2-Methyl-trans-aconitate. Reaction R11263. No gene is listed for this step.
3) 2-Methyl-trans-aconitate <=> (Z)-But-2-ene-1,2,3-tricarboxylate. Reaction R11264. No gene is listed for this step.
4) (Z)-But-2-ene-1,2,3-tricarboxylate <=> (2S,3R)-3-Hydroxybutane-1,2,3-tricarboxylate. (2S,3R)-3-Hydroxybutane-1,2,3-tricarboxylate <=> (Z)-But-2-ene-1,2,3-tricarboxylate + H2O (R04425, EC 4.2.1.99). Catalysed by aconitate hydratase A / 2-methylisocitrate dehydratase: citB1, citB2.
5) (2S,3R)-3-Hydroxybutane-1,2,3-tricarboxylate <=> Succinate. (2S,3R)-3-Hydroxybutane-1,2,3-tricarboxylate <=> Pyruvate + Succinate (R00409, EC 4.1.3.30). Catalysed by isocitrate/methylisocitrate lyase: aceA.
6) Succinate <=> Fumarate. Reaction R02164 (sdhA, sdhB, sdhC, sdhD), as in step 8 of module M00009.
7) Fumarate <=> (S)-Malate. Reaction R01082 (fumC), as in step 9 of module M00009.
8) (S)-Malate <=> Oxaloacetate. Reaction R00342 (mdh), as in step 10 of module M00009.

Shikimate pathway, phosphoenolpyruvate + erythrose-4P => chorismate (module M00022, partly present)
1) Phosphoenolpyruvate + D-Erythrose 4-phosphate <=> 2-Dehydro-3-deoxy-D-arabino-heptonate 7-phosphate. Reaction R01826. No gene is listed for this step.
2) 2-Dehydro-3-deoxy-D-arabino-heptonate 7-phosphate <=> 3-Dehydroquinate. Reaction R03083. No gene is listed for this step.
3) 3-Dehydroquinate <=> 3-Dehydroshikimate. 3-Dehydroquinate <=> 3-Dehydroshikimate + H2O (R03084, EC 4.2.1.10). Catalysed by 3-dehydroquinate dehydratase I: aroD (Hhub_1458).
4) 3-Dehydroshikimate <=> Shikimate. Shikimate + NADP+ <=> 3-Dehydroshikimate + NADPH + H+ (R02413, EC 1.1.1.25). Catalysed by shikimate dehydrogenase: aroE (Hhub_1619).
5) Shikimate <=> Shikimate 3-phosphate. ATP + Shikimate <=> ADP + Shikimate 3-phosphate (R02412, EC 2.7.1.71). Catalysed by shikimate kinase: aroK (Hhub_2561).
6) Shikimate 3-phosphate <=> 5-O-(1-Carboxyvinyl)-3-phosphoshikimate. Phosphoenolpyruvate + Shikimate 3-phosphate <=> Orthophosphate + 5-O-(1-Carboxyvinyl)-3-phosphoshikimate (R03460, EC 2.5.1.19). Catalysed by 3-phosphoshikimate 1-carboxyvinyltransferase: aroA (Hhub_2541).
7) 5-O-(1-Carboxyvinyl)-3-phosphoshikimate <=> Chorismate. 5-O-(1-Carboxyvinyl)-3-phosphoshikimate <=> Chorismate + Orthophosphate (R01714, EC 4.2.3.5). Catalysed by chorismate synthase: aroC (Hhub_2536).

Denitrification, nitrate => nitrogen (module M00529, partly present)
1) Nitrate <=> Nitrite. Reaction R00798 (nasA), as in step 1 of module M00531.
2) Nitrite <=> Nitric oxide. Nitric oxide + H2O + Ferricytochrome c <=> Nitrite + Ferrocytochrome c + H+ (R00783, EC 1.7.2.1). Catalysed by nitrite reductase (NO-forming): nirK (Hhub_2693). Alternatively: Nitric oxide + H2O + Oxidized azurin <=> Nitrite + Reduced azurin + H+ (R00785, EC 1.7.2.1). Catalysed by nitrite reductase (NO-forming): nirK.
3) Nitric oxide <=> Nitrous oxide. 2 Nitric oxide + 2 Ferrocytochrome c + 2 H+ <=> Nitrous oxide + 2 Ferricytochrome c + H2O (R00294, EC 1.7.2.5). Catalysed by nitric oxide reductase subunit B: Hhub_2675.
4) Nitrous oxide <=> Nitrogen. Nitrogen + 2 Ferricytochrome c + H2O <=> Nitrous oxide + 2 Ferrocytochrome c + 2 H+ (R02804, EC 1.7.2.4). Catalysed by nitrous-oxide reductase: nosZ (Hhub_1041).

Semi-phosphorylative Entner-Doudoroff pathway, gluconate/galactonate => glycerate-3P (module M00633, partly present)
1) D-Gluconic acid <=> 2-Dehydro-3-deoxy-D-gluconate. D-Gluconic acid <=> 2-Dehydro-3-deoxy-D-gluconate + H2O (R01538, EC 4.2.1.140). Catalysed by gluconate/galactonate dehydratase: gnaD1 (Hhub_1548).
2) 2-Dehydro-3-deoxy-D-gluconate <=> 2-Dehydro-3-deoxy-6-phospho-D-gluconate. ATP + 2-Dehydro-3-deoxy-D-gluconate <=> ADP + 2-Dehydro-3-deoxy-6-phospho-D-gluconate (R01541, EC 2.7.1.178, 2.7.1.45). Catalysed by 2-dehydro-3-deoxygluconokinase: kdgK (Hhub_1342).
3) 2-Dehydro-3-deoxy-6-phospho-D-gluconate <=> D-Glyceraldehyde 3-phosphate + Pyruvate. Reaction R05605. No gene is listed for this step.
4) New starting compound: D-Galactonate <=> 2-Dehydro-3-deoxy-D-galactonate. D-Galactonate <=> 2-Dehydro-3-deoxy-D-galactonate + H2O (R03033, EC 4.2.1.140, 4.2.1.6). Catalysed by galactonate dehydratase: dgoD (Hhub_2728), gnaD (Hhub_4020); gluconate/galactonate dehydratase: gnaD1.
5) 2-Dehydro-3-deoxy-D-galactonate <=> 2-Dehydro-3-deoxy-6-phospho-D-galactonate. Reaction R03387. No gene is listed for this step.
6) 2-Dehydro-3-deoxy-6-phospho-D-galactonate <=> D-Glyceraldehyde 3-phosphate. Reaction R01064. No gene is listed for this step.
7) D-Glyceraldehyde 3-phosphate <=> 3-Phospho-D-glycerate. D-Glyceraldehyde 3-phosphate + NADP+ + H2O <=> 3-Phospho-D-glycerate + NADPH + H+ (R01058, EC 1.2.1.90). Catalysed by glyceraldehyde-3-phosphate dehydrogenase [NAD(P)+]: Hhub_2122. Alternatively: D-Glyceraldehyde 3-phosphate + NAD+ + H2O <=> 3-Phospho-D-glycerate + NADH + H+ (R10860, EC 1.2.1.90). Catalysed by glyceraldehyde-3-phosphate dehydrogenase [NAD(P)+]: Hhub_2122.

Riboflavin biosynthesis, fungi, GTP => riboflavin/FMN/FAD (module M00911, partly present)
1) GTP <=> 2,5-Diamino-6-(5-phospho-D-ribosylamino)pyrimidin-4(3H)-one. Reaction R00425. No gene is listed for this step.
2) 2,5-Diamino-6-(5-phospho-D-ribosylamino)pyrimidin-4(3H)-one => 2,5-Diamino-6-(5-phospho-D-ribitylamino)pyrimidin-4(3H)-one. 2,5-Diamino-6-(5-phospho-D-ribosylamino)pyrimidin-4(3H)-one + NADH + H+ <=> 2,5-Diamino-6-(5-phospho-D-ribitylamino)pyrimidin-4(3H)-one + NAD+ (R09375, EC 1.1.1.302). Catalysed by 2,5-diamino-6-(ribosylamino)-4(3H)-pyrimidinone 5'-phosphate reductase: ribG (Hhub_2572). Alternatively: 2,5-Diamino-6-(5-phospho-D-ribosylamino)pyrimidin-4(3H)-one + NADPH + H+ <=> 2,5-Diamino-6-(5-phospho-D-ribitylamino)pyrimidin-4(3H)-one + NADP+ (R09376, EC 1.1.1.302). Catalysed by 2,5-diamino-6-(ribosylamino)-4(3H)-pyrimidinone 5'-phosphate reductase: ribG.
3) 2,5-Diamino-6-(5-phospho-D-ribitylamino)pyrimidin-4(3H)-one <=> 5-Amino-6-(5'-phospho-D-ribitylamino)uracil. Reaction R09377. No gene is listed for this step.
4) 5-Amino-6-(5'-phospho-D-ribitylamino)uracil <=> 5-Amino-6-(1-D-ribitylamino)uracil. Reaction R07280. No gene is listed for this step.
5) New starting compound: D-Ribulose 5-phosphate <=> L-3,4-Dihydroxybutan-2-one 4-phosphate. D-Ribulose 5-phosphate <=> L-3,4-Dihydroxybutan-2-one 4-phosphate + Formate (R07281, EC 4.1.99.12). Catalysed by 3,4-dihydroxy 2-butanone 4-phosphate synthase: ribB (Hhub_3413).
6) 5-Amino-6-(1-D-ribitylamino)uracil + L-3,4-Dihydroxybutan-2-one 4-phosphate <=> 6,7-Dimethyl-8-(D-ribityl)lumazine. 5-Amino-6-(1-D-ribitylamino)uracil + L-3,4-Dihydroxybutan-2-one 4-phosphate <=> 6,7-Dimethyl-8-(D-ribityl)lumazine + 2 H2O + Orthophosphate (R04457, EC 2.5.1.78). Catalysed by 6,7-dimethyl-8-ribityllumazine synthase: ribH (Hhub_1673).
7) 6,7-Dimethyl-8-(D-ribityl)lumazine <=> Riboflavin. 2 6,7-Dimethyl-8-(D-ribityl)lumazine <=> Riboflavin + 5-Amino-6-(1-D-ribitylamino)uracil (R00066, EC 2.5.1.9). Catalysed by riboflavin synthase: ribE (Hhub_1142).
8) Riboflavin <=> FMN. Reaction R00549. No gene is listed for this step.
9) FMN <=> FAD. ATP + FMN <=> Diphosphate + FAD (R00161, EC 2.7.7.2). Catalysed by FAD synthetase: ribL (Hhub_1853).

Lysine biosynthesis, mediated by LysW, 2-aminoadipate => lysine (module M00031, partly present)
1) L-2-Aminoadipate <=> LysW-gamma-L-alpha-aminoadipate. Reaction R09775. No gene is listed for this step.
2) LysW-gamma-L-alpha-aminoadipate <=> LysW-gamma-L-alpha-aminoadipyl 6-phosphate. LysW-gamma-L-alpha-aminoadipate + ATP <=> LysW-gamma-L-alpha-aminoadipyl 6-phosphate + ADP (R09776, EC 2.7.2.17). Catalysed by [amino group carrier protein]-L-2-aminoadipate/L-glutamate 6-kinase: argB.
3) LysW-gamma-L-alpha-aminoadipyl 6-phosphate <=> LysW-gamma-L-alpha-aminoadipate 6-semialdehyde. LysW-gamma-L-alpha-aminoadipyl 6-phosphate + NADPH + H+ <=> LysW-gamma-L-alpha-aminoadipate 6-semialdehyde + NADP+ + Orthophosphate (R09777, EC 1.2.1.103). Catalysed by [amino group carrier protein]-6-phospho-L-2-aminoadipate/5-phospho-L-glutamate reductase: argC.
4) LysW-gamma-L-alpha-aminoadipate 6-semialdehyde <=> LysW-gamma-L-lysine. LysW-gamma-L-alpha-aminoadipate 6-semialdehyde + L-Glutamate <=> LysW-gamma-L-lysine + 2-Oxoglutarate (R09778, EC 2.6.1.118). Catalysed by [amino-group carrier protein]-gamma-(L-lysyl/L-ornithyl)-L-glutamate aminotransferase: argD.
5) LysW-gamma-L-lysine <=> L-Lysine. LysW-gamma-L-lysine + H2O <=> L-Lysine + alpha-Aminoadipate carrier protein LysW (R09779, EC 3.5.1.130). Catalysed by [amino group carrier protein]-lysine/ornithine hydrolase: argE.

Guanine ribonucleotide biosynthesis, IMP => GDP,GTP (module M00050, partly present)
1) IMP <=> Xanthosine 5'-phosphate. IMP + NAD+ + H2O <=> Xanthosine 5'-phosphate + NADH + H+ (R01130, EC 1.1.1.205). Catalysed by IMP dehydrogenase: guaB (Hhub_2179).
2) Xanthosine 5'-phosphate <=> GMP. ATP + Xanthosine 5'-phosphate + Ammonia <=> AMP + Diphosphate + GMP (R01230, EC 6.3.5.2). Catalysed by GMP synthase (glutamine-hydrolysing): guaAa1 (Hhub_1389), guaAb (Hhub_3014), guaAa2 (Hhub_3691). Alternatively: ATP + Xanthosine 5'-phosphate + L-Glutamine + H2O <=> AMP + Diphosphate + GMP + L-Glutamate (R01231, EC 6.3.5.2). Catalysed by GMP synthase (glutamine-hydrolysing): guaAa1, guaAb, guaAa2.
3) GMP <=> GDP. Reaction R00332. No gene is listed for this step.
4) GDP <=> GTP. ATP + GDP <=> ADP + GTP (R00330, EC 2.7.4.6). Catalysed by nucleoside-diphosphate kinase: ndk.

Phenylalanine biosynthesis, chorismate => phenylpyruvate => phenylalanine (module M00024, partly present)
1) Chorismate <=> Prephenate (R01715, EC 5.4.99.5). Catalysed by chorismate mutase: aroQ (Hhub_2560).
2) Prephenate <=> Phenylpyruvate. Prephenate <=> Phenylpyruvate + H2O + CO2 (R01373, EC 4.2.1.51). Catalysed by prephenate dehydratase: pheA (Hhub_1015).
3) Phenylpyruvate <=> L-Phenylalanine. L-Phenylalanine + 2-Oxoglutarate <=> Phenylpyruvate + L-Glutamate (R00694, EC 2.6.1.1, 2.6.1.9). Catalysed by aspartate aminotransferase: aspC3 (Hhub_1674), aspC2 (Hhub_1814), aspC6 (Hhub_2403); histidinol-phosphate aminotransferase: hisC.

Tyrosine biosynthesis, chorismate => HPP => tyrosine (module M00025, partly present)
1) Chorismate <=> Prephenate. Reaction R01715 (aroQ), as in step 1 of module M00024.
2) Prephenate <=> 3-(4-Hydroxyphenyl)pyruvate. Prephenate + NAD+ <=> 3-(4-Hydroxyphenyl)pyruvate + CO2 + NADH + H+ (R01728, EC 1.3.1.12). Catalysed by prephenate dehydrogenase: tyrA (Hhub_2547).
3) 3-(4-Hydroxyphenyl)pyruvate <=> L-Tyrosine. L-Tyrosine + 2-Oxoglutarate <=> 3-(4-Hydroxyphenyl)pyruvate + L-Glutamate (R00734, EC 2.6.1.1, 2.6.1.9). Catalysed by aspartate aminotransferase: aspC3, aspC2, aspC6; histidinol-phosphate aminotransferase: hisC.

GABA (gamma-Aminobutyrate) shunt (module M00027, partly present)
1) L-Glutamate <=> 4-Aminobutanoate. Reaction R00261. No gene is listed for this step.
2) 4-Aminobutanoate <=> Succinate semialdehyde. 4-Aminobutanoate + 2-Oxoglutarate <=> Succinate semialdehyde + L-Glutamate (R01648, EC 2.6.1.19). Catalysed by 4-aminobutyrate aminotransferase: Hhub_2650.
3) Succinate semialdehyde <=> Succinate. Succinate semialdehyde + NAD+ + H2O <=> Succinate + NADH + H+ (R00713, EC 1.2.1.16). Catalysed by succinate-semialdehyde dehydrogenase / glutarate-semialdehyde dehydrogenase: Hhub_4039. Alternatively: Succinate semialdehyde + NADP+ + H2O <=> Succinate + NADPH + H+ (R00714, EC 1.2.1.16, 1.2.1.79). Catalysed by succinate-semialdehyde dehydrogenase / glutarate-semialdehyde dehydrogenase: Hhub_4039.

C1-unit interconversion, prokaryotes (module M00140, partly present)
1) Tetrahydrofolate <=> 5,10-Methylenetetrahydrofolate. Reaction R00945 (glyA), as in step 1 of module M00346.
2) 5,10-Methylenetetrahydrofolate <=> 5,10-Methenyltetrahydrofolate. 5,10-Methylenetetrahydrofolate + NADP+ <=> 5,10-Methenyltetrahydrofolate + NADPH (R01220, EC 1.5.1.5). Catalysed by methylenetetrahydrofolate dehydrogenase (NADP+) / methenyltetrahydrofolate cyclohydrolase: folD (Hhub_2665).
3) 5,10-Methenyltetrahydrofolate <=> 10-Formyltetrahydrofolate. 5,10-Methenyltetrahydrofolate + H2O <=> 10-Formyltetrahydrofolate + H+ (R01655, EC 3.5.4.9). Catalysed by methylenetetrahydrofolate dehydrogenase (NADP+) / methenyltetrahydrofolate cyclohydrolase: folD.
4) 10-Formyltetrahydrofolate <=> Tetrahydrofolate. Reaction R00943. No gene is listed for this step.

Pentose phosphate pathway, oxidative phase, glucose-6P => ribulose-5P (module M00006, partly present)
1) beta-D-Glucose 6-phosphate <=> D-Glucono-1,5-lactone 6-phosphate. beta-D-Glucose 6-phosphate + NAD+ <=> D-Glucono-1,5-lactone 6-phosphate + NADH + H+ (R10907, EC 1.1.1.388). Catalysed by NAD+ dependent glucose-6-phosphate dehydrogenase: Hhub_1317.
2) D-Glucono-1,5-lactone 6-phosphate <=> 6-Phospho-D-gluconate. Reaction R02035. No gene is listed for this step.
3) 6-Phospho-D-gluconate <=> D-Ribulose 5-phosphate. 6-Phospho-D-gluconate + NADP+ <=> D-Ribulose 5-phosphate + CO2 + NADPH + H+ (R01528, EC 1.1.1.44). Catalysed by 6-phosphogluconate dehydrogenase: gndA (Hhub_1082). Alternatively: 6-Phospho-D-gluconate + NAD+ <=> D-Ribulose 5-phosphate + CO2 + NADH + H+ (R10221, EC 1.1.1.343). Catalysed by 6-phosphogluconate dehydrogenase: gndA.

Isoleucine biosynthesis, pyruvate => 2-oxobutanoate (module M00535, partly present)
1) Pyruvate <=> (R)-2-Methylmalate. Reaction R07399. No gene is listed for this step.
2) (R)-2-Methylmalate <=> 2-Methylmaleate. (R)-2-Methylmalate <=> 2-Methylmaleate + H2O (R03896, EC 4.2.1.35). Catalysed by 3-isopropylmalate/(R)-2-methylmalate dehydratase large subunit: leuC; 3-isopropylmalate/(R)-2-methylmalate dehydratase small subunit: leuD.
3) 2-Methylmaleate <=> D-erythro-3-Methylmalate. 2-Methylmaleate + H2O <=> D-erythro-3-Methylmalate (R03898, EC 4.2.1.35). Catalysed by 3-isopropylmalate/(R)-2-methylmalate dehydratase large subunit: leuC; 3-isopropylmalate/(R)-2-methylmalate dehydratase small subunit: leuD.
4) D-erythro-3-Methylmalate <=> 2-Oxobutanoate. 2-Oxobutanoate + CO2 + NADH + H+ <=> D-erythro-3-Methylmalate + NAD+ (R00994, EC 1.1.1.85). Catalysed by 3-isopropylmalate dehydrogenase: leuB1.

Proline metabolism (module M00972, partly present)
1) L-Ornithine <=> L-Glutamate 5-semialdehyde. Reaction R00667. No gene is listed for this step.
2) L-Glutamate 5-semialdehyde <=> (S)-1-Pyrroline-5-carboxylate. L-Glutamate 5-semialdehyde <=> (S)-1-Pyrroline-5-carboxylate + H2O (R03314). Non-enzymatic.
3) (S)-1-Pyrroline-5-carboxylate <=> L-Proline. L-Proline + NAD+ <=> (S)-1-Pyrroline-5-carboxylate + NADH + H+ (R01248, EC 1.5.1.2). Catalysed by pyrroline-5-carboxylate reductase: proC. Alternatively: Reaction R01251 (proC), as in step 4 of module M00015.
4) L-Proline <=> (S)-1-Pyrroline-5-carboxylate. L-Proline + Quinone <=> (S)-1-Pyrroline-5-carboxylate + Hydroquinone (R01253, EC 1.5.5.2). Catalysed by proline dehydrogenase: fadM (Hhub_3407).

Thiamine salvage pathway, HMP/HET => TMP (module M00899, partly present)
1) 5-(2-Hydroxyethyl)-4-methylthiazole <=> 4-Methyl-5-(2-phosphooxyethyl)thiazole. Reaction R04448. No gene is listed for this step.
2) New starting compound: 4-Amino-5-hydroxymethyl-2-methylpyrimidine <=> 4-Amino-2-methyl-5-(phosphooxymethyl)pyrimidine. ATP + 4-Amino-5-hydroxymethyl-2-methylpyrimidine <=> ADP + 4-Amino-2-methyl-5-(phosphooxymethyl)pyrimidine (R03471, EC 2.7.1.49). Catalysed by hydroxymethylpyrimidine kinase / phosphomethylpyrimidine kinase / thiamine-phosphate diphosphorylase: thiDN.
3) 4-Amino-2-methyl-5-(phosphooxymethyl)pyrimidine <=> 4-Amino-5-hydroxymethyl-2-methylpyrimidine diphosphate. Reaction R04509 (thiDN), as in step 4 of module M00896.
4) 4-Amino-5-hydroxymethyl-2-methylpyrimidine diphosphate + 4-Methyl-5-(2-phosphooxyethyl)thiazole <=> Thiamin monophosphate. 4-Amino-5-hydroxymethyl-2-methylpyrimidine diphosphate + 4-Methyl-5-(2-phosphooxyethyl)thiazole <=> Diphosphate + Thiamin monophosphate (R03223, EC 2.5.1.3). Catalysed by hydroxymethylpyrimidine kinase / phosphomethylpyrimidine kinase / thiamine-phosphate diphosphorylase: thiDN.

Serine biosynthesis, glycerate-3P => serine (module M00020, partly present)
1) 3-Phospho-D-glycerate <=> 3-Phosphonooxypyruvate. 3-Phospho-D-glycerate + NAD+ <=> 3-Phosphonooxypyruvate + NADH + H+ (R01513, EC 1.1.1.95). Catalysed by D-3-phosphoglycerate dehydrogenase / 2-oxoglutarate reductase: serA (Hhub_3657).
2) 3-Phosphonooxypyruvate <=> O-Phospho-L-serine. Reaction R04173. No gene is listed for this step.
3) O-Phospho-L-serine <=> L-Serine. O-Phospho-L-serine + H2O <=> L-Serine + Orthophosphate (R00582, EC 3.1.3.3). Catalysed by phosphoserine phosphatase: serB (Hhub_3659).

Methionine degradation (module M00035, partly present)
1) L-Methionine <=> S-Adenosyl-L-methionine. Orthophosphate + Diphosphate + S-Adenosyl-L-methionine <=> ATP + L-Methionine + H2O (R00177, EC 2.5.1.6). Catalysed by S-adenosylmethionine synthetase: mat (Hhub_2620).
2) S-Adenosyl-L-methionine <=> S-Adenosyl-L-homocysteine. Reaction R04858. No gene is listed for this step.
3) S-Adenosyl-L-homocysteine <=> L-Homocysteine. S-Adenosyl-L-homocysteine + H2O <=> Adenosine + L-Homocysteine (R00192, EC 3.13.2.1). Catalysed by adenosylhomocysteinase: ahcY (Hhub_3610).
4) L-Serine + L-Homocysteine <=> L-Cystathionine. Reaction R01290. No gene is listed for this step.

Polyamine biosynthesis, arginine => agmatine => putrescine => spermidine (module M00133, partly present)
1) L-Arginine <=> Agmatine. L-Arginine <=> Agmatine + CO2 (R00566, EC 4.1.1.19). Catalysed by arginine decarboxylase: pdaD (Hhub_3305).
2) Agmatine <=> Putrescine. Agmatine + H2O <=> Putrescine + Urea (R01157, EC 3.5.3.11). Catalysed by agmatinase: speB (Hhub_3090).
3) New starting compound: S-Adenosyl-L-methionine <=> S-Adenosylmethioninamine. Reaction R00178. No gene is listed for this step.
4) S-Adenosylmethioninamine + Putrescine <=> Spermidine. Reaction R01920. No gene is listed for this step.

Lipoic acid biosynthesis, plants and bacteria, octanoyl-ACP => dihydrolipoyl-E2/H (module M00881, partly present)
1) Octanoyl-[acp] <=> [Lipoyl-carrier protein E2]-N6-octanoyl-L-lysine. Reaction R12427. No gene is listed for this step.
2) [Lipoyl-carrier protein E2]-N6-octanoyl-L-lysine <=> Enzyme N6-(dihydrolipoyl)lysine. [Lipoyl-carrier protein E2]-N6-octanoyl-L-lysine + [Fe-S] cluster scaffold protein carrying a [4Fe-4S]2+ cluster + 2 S-Adenosyl-L-methionine + 2 Reduced [2Fe-2S] ferredoxin + 8 H+ <=> Enzyme N6-(dihydrolipoyl)lysine + [Fe-S] cluster scaffold protein + 2 Hydrogen sulfide + 4 Fe2+ + 2 L-Methionine + 2 5'-Deoxyadenosine + 2 Oxidized [2Fe-2S] ferredoxin (R12423, EC 2.8.1.8). Catalysed by lipoyl synthase: lipA (Hhub_1020).
3) From the substrate of step 1: Octanoyl-[acp] <=> [Glycine cleavage system H]-N6-octanoyl-L-lysine. Reaction R12428. No gene is listed for this step.
4) [Glycine cleavage system H]-N6-octanoyl-L-lysine <=> Dihydrolipoylprotein. [Glycine cleavage system H]-N6-octanoyl-L-lysine + [Fe-S] cluster scaffold protein carrying a [4Fe-4S]2+ cluster + 2 S-Adenosyl-L-methionine + 2 Reduced [2Fe-2S] ferredoxin + 8 H+ <=> Dihydrolipoylprotein + [Fe-S] cluster scaffold protein + 2 Hydrogen sulfide + 4 Fe2+ + 2 L-Methionine + 2 5'-Deoxyadenosine + 2 Oxidized [2Fe-2S] ferredoxin (R12424, EC 2.8.1.8). Catalysed by lipoyl synthase: lipA.

GDP-Man biosynthesis, Man => GDP-Man (module M01015, partly present)
1) D-Mannose <=> D-Mannose 6-phosphate. Reaction R01326. No gene is listed for this step.
2) D-Mannose 6-phosphate <=> D-Mannose 1-phosphate (R01818, EC 5.4.2.8). Catalysed by phosphomannomutase / phosphoglucomutase: pmm1 (Hhub_3489).
3) D-Mannose 1-phosphate <=> GDP-mannose. GTP + D-Mannose 1-phosphate <=> Diphosphate + GDP-mannose (R00885, EC 2.7.7.13). Catalysed by mannose-1-phosphate guanylyltransferase: manC (Hhub_3447).

Zeaxanthin biosynthesis, lycopene => beta-carotene => zeaxanthin (module M01045, partly present)
1) Lycopene <=> gamma-Carotene (R05341, EC 5.5.1.19). Catalysed by lycopene beta-cyclase: crtY (Hhub_3439).
2) gamma-Carotene <=> beta-Carotene (R03824, EC 5.5.1.19). Catalysed by lycopene beta-cyclase: crtY.
3) beta-Carotene => beta-Cryptoxanthin. Reaction R07558. No gene is listed for this step.
4) beta-Cryptoxanthin => Zeaxanthin. Reaction R07559. No gene is listed for this step.

Further reactions
  Acetoacetyl-[acp] <=> (3R)-3-Hydroxybutanoyl-[acyl-carrier protein]. (3R)-3-Hydroxybutanoyl-[acyl-carrier protein] + NADP+ <=> Acetoacetyl-[acp] + NADPH + H+ (R04533, EC 1.1.1.100). Catalysed by 3-oxoacyl-[acyl-carrier protein] reductase: Hhub_1283, Hhub_2449.
  3-Oxohexanoyl-[acp] <=> (3R)-3-Hydroxyhexanoyl-[acyl-carrier protein]. (3R)-3-Hydroxyhexanoyl-[acyl-carrier protein] + NADP+ <=> 3-Oxohexanoyl-[acp] + NADPH + H+ (R04953, EC 1.1.1.100). Catalysed by 3-oxoacyl-[acyl-carrier protein] reductase: Hhub_1283, Hhub_2449.
  3-Oxooctanoyl-[acp] <=> (3R)-3-Hydroxyoctanoyl-[acyl-carrier protein]. (3R)-3-Hydroxyoctanoyl-[acyl-carrier protein] + NADP+ <=> 3-Oxooctanoyl-[acp] + NADPH + H+ (R04536, EC 1.1.1.100). Catalysed by 3-oxoacyl-[acyl-carrier protein] reductase: Hhub_1283, Hhub_2449.
  3-Oxodecanoyl-[acp] <=> (3R)-3-Hydroxydecanoyl-[acyl-carrier protein]. (3R)-3-Hydroxydecanoyl-[acyl-carrier protein] + NADP+ <=> 3-Oxodecanoyl-[acp] + NADPH (R04534, EC 1.1.1.100). Catalysed by 3-oxoacyl-[acyl-carrier protein] reductase: Hhub_1283, Hhub_2449.
  3-Oxododecanoyl-[acp] <=> (3R)-3-Hydroxydodecanoyl-[acyl-carrier protein]. (3R)-3-Hydroxydodecanoyl-[acyl-carrier protein] + NADP+ <=> 3-Oxododecanoyl-[acp] + NADPH + H+ (R04964, EC 1.1.1.100). Catalysed by 3-oxoacyl-[acyl-carrier protein] reductase: Hhub_1283, Hhub_2449.
  3-Oxotetradecanoyl-[acp] <=> (3R)-3-Hydroxytetradecanoyl-[acyl-carrier protein]. (3R)-3-Hydroxytetradecanoyl-[acyl-carrier protein] + NADP+ <=> 3-Oxotetradecanoyl-[acp] + NADPH + H+ (R04566, EC 1.1.1.100). Catalysed by 3-oxoacyl-[acyl-carrier protein] reductase: Hhub_1283, Hhub_2449.
  3-Oxohexadecanoyl-[acp] <=> (3R)-3-Hydroxypalmitoyl-[acyl-carrier protein]. (3R)-3-Hydroxypalmitoyl-[acyl-carrier protein] + NADP+ <=> 3-Oxohexadecanoyl-[acp] + NADPH + H+ (R04543, EC 1.1.1.100). Catalysed by 3-oxoacyl-[acyl-carrier protein] reductase: Hhub_1283, Hhub_2449.
  3-Oxopalmitoyl-CoA <=> Tetradecanoyl-CoA + Acetyl-CoA. Tetradecanoyl-CoA + Acetyl-CoA <=> CoA + 3-Oxopalmitoyl-CoA (R03991, EC 2.3.1.16). Catalysed by acetyl-CoA acyltransferase: acaB2.
  3-Oxotetradecanoyl-CoA <=> Lauroyl-CoA + Acetyl-CoA. Lauroyl-CoA + Acetyl-CoA <=> CoA + 3-Oxotetradecanoyl-CoA (R03858, EC 2.3.1.16). Catalysed by acetyl-CoA acyltransferase: acaB2.
  3-Oxododecanoyl-CoA <=> Decanoyl-CoA + Acetyl-CoA. Decanoyl-CoA + Acetyl-CoA <=> CoA + 3-Oxododecanoyl-CoA (R04742, EC 2.3.1.16). Catalysed by acetyl-CoA acyltransferase: acaB2.
  3-Oxodecanoyl-CoA <=> Octanoyl-CoA + Acetyl-CoA. Octanoyl-CoA + Acetyl-CoA <=> CoA + 3-Oxodecanoyl-CoA (R03778, EC 2.3.1.16). Catalysed by acetyl-CoA acyltransferase: acaB2.
  3-Oxooctanoyl-CoA <=> Hexanoyl-CoA + Acetyl-CoA. Hexanoyl-CoA + Acetyl-CoA <=> CoA + 3-Oxooctanoyl-CoA (R04747, EC 2.3.1.16). Catalysed by acetyl-CoA acyltransferase: acaB2.
  3-Oxohexanoyl-CoA <=> Butanoyl-CoA + Acetyl-CoA. Acetyl-CoA + Butanoyl-CoA <=> CoA + 3-Oxohexanoyl-CoA (R01177, EC 2.3.1.16, 2.3.1.9). Catalysed by acetyl-CoA C-acetyltransferase: acaB1, acaB3, acaB4; acetyl-CoA acyltransferase: acaB2.
  Acetyl-CoA <=> Malonyl-CoA. ATP + Acetyl-CoA + HCO3- <=> ADP + Orthophosphate + Malonyl-CoA (R00742, EC 6.4.1.2). Catalysed by acetyl-CoA/propionyl-CoA/long-chain acyl-CoA carboxylase, biotin carboxylase, biotin carboxyl carrier protein: pccA; acetyl-CoA/propionyl-CoA carboxylase carboxyl transferase subunit: pccB1; acetyl-CoA/propionyl-CoA carboxylase, PccX subunit: Hhub_2880.
  trans,trans-Farnesyl diphosphate <=> Presqualene diphosphate. 2 trans,trans-Farnesyl diphosphate <=> Diphosphate + Presqualene diphosphate (R00702, EC 2.5.1.21). Catalysed by farnesyl-diphosphate farnesyltransferase: fdfT (Hhub_1512).
  Presqualene diphosphate <=> Squalene. Presqualene diphosphate + NADPH + H+ <=> Diphosphate + Squalene + NADP+ (R02872, EC 2.5.1.21). Catalysed by farnesyl-diphosphate farnesyltransferase: fdfT.
  Catechol <=> 2-Hydroxymuconate semialdehyde. Catechol + Oxygen <=> 2-Hydroxymuconate semialdehyde (R00816, EC 1.13.11.2). Catalysed by catechol 2,3-dioxygenase: Hhub_1388.
  4-Methylcatechol <=> 2-Hydroxy-5-methyl-cis,cis-muconic semialdehyde. 4-Methylcatechol + Oxygen <=> 2-Hydroxy-5-methyl-cis,cis-muconic semialdehyde (R05295, EC 1.13.11.2). Catalysed by catechol 2,3-dioxygenase: Hhub_1388.
  3-Oxo-OPC8-CoA <=> OPC6-CoA. OPC6-CoA + Acetyl-CoA <=> CoA + 3-Oxo-OPC8-CoA (R07891, EC 2.3.1.16). Catalysed by acetyl-CoA acyltransferase: acaB2.
  3-Oxo-OPC6-CoA <=> OPC4-CoA. OPC4-CoA + Acetyl-CoA <=> CoA + 3-Oxo-OPC6-CoA (R07895, EC 2.3.1.16). Catalysed by acetyl-CoA acyltransferase: acaB2.
  3-Oxo-OPC4-CoA <=> (+)-7-Isojasmonic acid CoA. (+)-7-Isojasmonic acid CoA + Acetyl-CoA <=> CoA + 3-Oxo-OPC4-CoA (R07899, EC 2.3.1.16). Catalysed by acetyl-CoA acyltransferase: acaB2.
  (2S)-Ethylmalonyl-CoA <=> (2R)-Ethylmalonyl-CoA (R09979, EC 5.1.99.1). Catalysed by methylmalonyl-CoA/ethylmalonyl-CoA epimerase: mce.
  2-Oxoglutarate <=> L-Glutamate. L-Glutamate + NADP+ + H2O <=> 2-Oxoglutarate + Ammonia + NADPH + H+ (R00248, EC 1.4.1.3). Catalysed by glutamate dehydrogenase (NAD(P)+): gdhA1 (Hhub_1676), gdhA2 (Hhub_1947), gdhA3 (Hhub_4214).
  D-Erythrose 4-phosphate + Glycerone phosphate <=> Sedoheptulose 1,7-bisphosphate. Sedoheptulose 1,7-bisphosphate <=> Glycerone phosphate + D-Erythrose 4-phosphate (R01829, EC 4.1.2.13). Catalysed by fructose-bisphosphate aldolase, class I: fba.
  D-Ribose 5-phosphate <=> D-Ribulose 5-phosphate (R01056, EC 5.3.1.6). Catalysed by ribose 5-phosphate isomerase A: rpiA (Hhub_3676).
  7,8-Dihydroneopterin <=> 6-(Hydroxymethyl)-7,8-dihydropterin. 7,8-Dihydroneopterin <=> Glycolaldehyde + 6-(Hydroxymethyl)-7,8-dihydropterin (R03504, EC 4.1.2.25). Catalysed by dihydroneopterin aldolase: mptD (Hhub_1316).
  6-(Hydroxymethyl)-7,8-dihydropterin <=> 6-Hydroxymethyl-7,8-dihydropterin diphosphate. ATP + 6-(Hydroxymethyl)-7,8-dihydropterin <=> AMP + 6-Hydroxymethyl-7,8-dihydropterin diphosphate (R03503, EC 2.7.6.3). Catalysed by 2-amino-4-hydroxy-6-hydroxymethyldihydropteridine diphosphokinase: mptE (Hhub_2357).
  6-(Hydroxymethyl)-7,8-dihydropterin <=> Dihydropteroate. 6-(Hydroxymethyl)-7,8-dihydropterin + 4-Aminobenzoate <=> Dihydropteroate + H2O (R03066, EC 2.5.1.15). Catalysed by dihydropteroate synthase: folP2 (Hhub_2356); dihydrofolate synthase / dihydropteroate synthase: folCP (Hhub_1580).
  6-Hydroxymethyl-7,8-dihydropterin diphosphate <=> Dihydropteroate. 6-Hydroxymethyl-7,8-dihydropterin diphosphate + 4-Aminobenzoate <=> Diphosphate + Dihydropteroate (R03067, EC 2.5.1.15). Catalysed by dihydropteroate synthase: folP2; dihydrofolate synthase / dihydropteroate synthase: folCP.
  Dihydropteroate <=> Dihydrofolate. ATP + Dihydropteroate + L-Glutamate <=> ADP + Orthophosphate + Dihydrofolate (R02237, EC 6.3.2.12). Catalysed by dihydrofolate synthase / dihydropteroate synthase: folCP.
  5'-Methylthioadenosine <=> S-Methyl-5-thio-D-ribose 1-phosphate. 5'-Methylthioadenosine + Orthophosphate <=> Adenine + S-Methyl-5-thio-D-ribose 1-phosphate (R01402, EC 2.4.2.28). Catalysed by 5'-methylthioadenosine phosphorylase: mtaP (Hhub_1480).
  Geranylgeranyl diphosphate <=> Prephytoene diphosphate. 2 Geranylgeranyl diphosphate <=> Diphosphate + Prephytoene diphosphate (R02065, EC 2.5.1.32). Catalysed by 15-cis-phytoene synthase: crtB (Hhub_3183).
  Prephytoene diphosphate <=> 15-cis-Phytoene. Prephytoene diphosphate <=> Diphosphate + 15-cis-Phytoene (R04218, EC 2.5.1.32). Catalysed by 15-cis-phytoene synthase: crtB.
  5-Oxopentanoate <=> Glutarate. 5-Oxopentanoate + NAD+ + H2O <=> Glutarate + NADH + H+ (R02401, EC 1.2.1.20). Catalysed by succinate-semialdehyde dehydrogenase / glutarate-semialdehyde dehydrogenase: Hhub_4039.
  Glutaryl-CoA <=> Crotonoyl-CoA. Glutaryl-CoA + Electron-transferring flavoprotein <=> Crotonoyl-CoA + Reduced electron-transferring flavoprotein + CO2 (R02488, EC 1.3.8.6). Catalysed by glutaryl-CoA dehydrogenase: acd6 (Hhub_2450).
  alpha-D-Glucose 6-phosphate <=> beta-D-Glucose 6-phosphate (R02739, EC 5.3.1.9). Catalysed by glucose-6-phosphate isomerase: pgi.
  L-Glutamate <=> L-Glutamyl-tRNA(Glu). tRNA(Glu) + L-Glutamate + ATP <=> L-Glutamyl-tRNA(Glu) + Diphosphate + AMP (R05578, EC 6.1.1.17). Catalysed by glutamyl-tRNA synthetase: gltS (Hhub_2776).
